Styrene degradation - Paenibacillus sp. IHB B 3084
KEGG pathway paih00643
Organism: Paenibacillus sp. IHB B 3084 (Prokaryotes > Bacteria > Bacilli > Paenibacillus)
The steps and any description are KEGG's general ones. This genome's genes are matched to them by orthology.
Class: Metabolism > Xenobiotics biodegradation and metabolism

## Reactions
Acrylamide => Acrylic acid. Acrylic acid + Ammonia <=> Acrylamide + H2O (R05551, EC 3.5.1.4). Catalysed by amidase: ASL14_24080, ASL14_24305.
3-Vinylcatechol => 2-Hydroxy-6-oxoocta-2,4,7-trienoate. 3-Vinylcatechol + Oxygen <=> 2-Hydroxy-6-oxoocta-2,4,7-trienoate (R05404, EC 1.13.11.2). Catalysed by catechol 2,3-dioxygenase: ASL14_25205.
2-Phenylacetamide => Phenylacetic acid. 2-Phenylacetamide + H2O <=> Phenylacetic acid + Ammonia (R02540, EC 3.5.1.4). Catalysed by amidase: ASL14_24080, ASL14_24305.
